output_orthofinder_from_sf301 (PaulineGHG/aucomana), a genome-scale metabolic model of an organism or community that the file does not name: subsystems with one or two reactions (part 2 of 5)

1. catalase; hydroperoxidase HPII(III)
   2 hydrogen peroxide => 2 H2O + dioxygen  (cytosol)
   Genes: ECIAI1_1792
2. superoxide dismutase precursor (Cu-Zn)
   2 superoxide + 2 H+ => hydrogen peroxide + dioxygen  (cytosol)
   Genes: (ECIAI1_4114) or (ECIAI1_1708) or (ECIAI1_1698)
Subsystem: reactive oxygen species degradation

1. catalase; hydroperoxidase HPII(III)
   2 hydrogen peroxide => 2 H2O + dioxygen  (cytosol)
   Genes: ECIAI1_1792
Subsystem: methanol oxidation to formaldehyde IV

1. cytidylate kinase
   ATP + CMP <=> ADP + CDP  (cytosol)
   Genes: ECIAI1_0951
2. nucleoside diphosphate kinase
   CDP + ATP => CTP + ADP  (cytosol)
   Genes: ECIAI1_2570
Subsystem: CMP phosphorylation

1. chorismate mutase-P and prephenate dehydratase
   chorismate <=> prephenate  (cytosol)
   Genes: (ECIAI1_2721) or (ECIAI1_2720)
Subsystem: salinosporamide A biosynthesis

1. chorismate mutase-P and prephenate dehydratase
   chorismate <=> prephenate  (cytosol)
   Genes: (ECIAI1_2721) or (ECIAI1_2720)
Subsystem: bacilysin biosynthesis

1. chorismate mutase-P and prephenate dehydratase
   chorismate <=> prephenate  (cytosol)
   Genes: (ECIAI1_2721) or (ECIAI1_2720)
Subsystem: L-tyrosine biosynthesis II

1. chorismate mutase-P and prephenate dehydratase
   chorismate <=> prephenate  (cytosol)
   Genes: (ECIAI1_2721) or (ECIAI1_2720)
Subsystem: L-phenylalanine biosynthesis II

1. chorismate mutase-P and prephenate dehydratase
   chorismate <=> prephenate  (cytosol)
   Genes: (ECIAI1_2721) or (ECIAI1_2720)
Subsystem: L-tyrosine biosynthesis III

1. citrate lyase synthetase (citrate (pro-3S)-lyase ligase)
   a holo [citrate lyase acyl-carrier protein] + acetate + ATP => an acetyl-holo [citrate lyase acyl-carrier protein] + diphosphate + AMP  (cytosol)
   Genes: ECIAI1_0602
Subsystem: citrate lyase activation

1. citrate lyase
   a citryl-holo [citrate lyase acyl-carrier protein] => oxaloacetate + an acetyl-holo [citrate lyase acyl-carrier protein] + H+  (cytosol)
   Genes: (ECIAI1_0601) or (ECIAI1_0600) or (ECIAI1_0599)
2. citrate lyase
   citrate + an acetyl-holo [citrate lyase acyl-carrier protein] + H+ => a citryl-holo [citrate lyase acyl-carrier protein] + acetate  (cytosol)
   Genes: (ECIAI1_0601) or (ECIAI1_0600) or (ECIAI1_0599)
Subsystem: citrate degradation

1. cob(I)alamin adenolsyltransferase
   cob(I)alamin-[corrinoid adenosyltranferase] + ATP => adenosylcob(III)alamin-[corrinoid adenosyltranferase] + triphosphate  (cytosol)
   Genes: ECIAI1_1288
Subsystem: adenosylcobalamin salvage from cobalamin

1. cob(I)alamin adenolsyltransferase
   cob(I)alamin-[corrinoid adenosyltranferase] + ATP => adenosylcob(III)alamin-[corrinoid adenosyltranferase] + triphosphate  (cytosol)
   Genes: ECIAI1_1288
Subsystem: cobalamin salvage (eukaryotic)

1. cobalamin 5-phosphate synthase
   adenosylcobinamide-GDP + α-ribazole 5'-phosphate => adenosylcobalamin 5'-phosphate + GMP + H+  (cytosol)
   Genes: ECIAI1_2073
Subsystem: adenosylcobalamin biosynthesis from adenosylcobinamide-GDP II

1. cobalamin 5-phosphate synthase
   adenosylcobinamide-GDP + α-ribazole 5'-phosphate => adenosylcobalamin 5'-phosphate + GMP + H+  (cytosol)
   Genes: ECIAI1_2073
Subsystem: adenosylcobalamin biosynthesis from adenosylcobinamide-GDP I

1. cobinamide kinase-cobinamide phosphate guanylyltransferase
   H+ + adenosyl-cobinamide phosphate + GTP => adenosylcobinamide-GDP + diphosphate  (cytosol)
   Genes: ECIAI1_2074
2. cobalamin 5-phosphate synthase
   adenosylcobinamide-GDP + α-ribazole 5'-phosphate => adenosylcobalamin 5'-phosphate + GMP + H+  (cytosol)
   Genes: ECIAI1_2073
Subsystem: superpathway of adenosylcobalamin salvage from cobinamide II

1. cobinamide kinase-cobinamide phosphate guanylyltransferase
   adenosylcobinamide + ATP => H+ + adenosyl-cobinamide phosphate + ADP  (cytosol)
   Genes: ECIAI1_2074
2. cobinamide kinase-cobinamide phosphate guanylyltransferase
   H+ + adenosyl-cobinamide phosphate + GTP => adenosylcobinamide-GDP + diphosphate  (cytosol)
   Genes: ECIAI1_2074
Subsystem: adenosylcobinamide-GDP salvage from cobinamide I

1. cobinamide kinase-cobinamide phosphate guanylyltransferase
   H+ + adenosyl-cobinamide phosphate + GTP => adenosylcobinamide-GDP + diphosphate  (cytosol)
   Genes: ECIAI1_2074
2. flavodoxin 1
   a [reduced flavoprotein] + 2 cob(II)yrinate a,c-diamide-[corrinoid adenosyltranferase] => an [oxidized flavoprotein] + 2 cob(I)yrinate a,c-diamide-[corrinoid adenosyltranferase] + 2 H+  (cytosol)
   Genes: ECIAI1_0663
Subsystem: adenosylcobinamide-GDP biosynthesis from cobyrinate a,c-diamide

1. cobinamide kinase-cobinamide phosphate guanylyltransferase
   H+ + adenosyl-cobinamide phosphate + GTP => adenosylcobinamide-GDP + diphosphate  (cytosol)
   Genes: ECIAI1_2074
Subsystem: adenosylcobinamideGDP salvage from cobinamide II

1. CTP:CMP-3-deoxy-D-manno-octulosonate transferase
   3-deoxy-α-D-manno-2-octulosonate + CTP => diphosphate + CMP-3-deoxy-β-D-manno-octulosonate  (cytosol)
   Genes: ECIAI1_0959
2. 2-dehydro-3-deoxyphosphooctulonate aldolase
   D-arabinofuranose 5-phosphate + phosphoenolpyruvate + H2O => 3-deoxy-D-manno-octulosonate 8-phosphate + phosphate  (cytosol)
   Genes: ECIAI1_1236
Subsystem: CMP-3-deoxy-D-manno-octulosonate biosynthesis

1. CTP synthetase
   ATP + L-glutamine + UTP + H2O => 2 H+ + ADP + phosphate + CTP + L-glutamate  (cytosol)
   Genes: ECIAI1_2888
Subsystem: UTP and CTP dephosphorylation I

1. CTP synthetase
   ATP + L-glutamine + UTP + H2O => 2 H+ + ADP + phosphate + CTP + L-glutamate  (cytosol)
   Genes: ECIAI1_2888
Subsystem: UTP and CTP dephosphorylation II

1. cytidine/deoxycytidine deaminase
   H+ + cytidine + H2O => uridine + ammonium  (cytosol)
   Genes: ECIAI1_2220
Subsystem: pyrimidine ribonucleosides salvage II

1. cytidine/deoxycytidine deaminase
   H+ + cytidine + H2O => uridine + ammonium  (cytosol)
   Genes: ECIAI1_2220
2. uridine phosphorylase
   phosphate + uridine <=> α-D-ribose-1-phosphate + uracil  (cytosol)
   Genes: ECIAI1_4026
Subsystem: pyrimidine ribonucleosides degradation

1. putative cytochrome oxidase subunit
   4 a reduced c-type cytochrome [extracellular] + 8 H+ [cytosol] + dioxygen [cytosol] => 4 H+ [extracellular] + 2 H2O [cytosol] + 4 an oxidized c-type cytochrome [extracellular]
   Genes: (ECIAI1_2851) or (ECIAI1_2467) or (ECIAI1_1819)
2. NADH dehydrogenase I
   5 H+ [cytosol] + a ubiquinone [cytosol] + NADH [cytosol] <=> 4 H+ [extracellular] + NAD+ [cytosol] + an ubiquinol [cytosol]
   Genes: (ECIAI1_2352) or (ECIAI1_2361) or (ECIAI1_2355) or (ECIAI1_2360) or (ECIAI1_2362) or (ECIAI1_2350) or (ECIAI1_2357) or (ECIAI1_2358) or (ECIAI1_2359) or (ECIAI1_2351) or (ECIAI1_2354) or (ECIAI1_2356) or (ECIAI1_2353)
Subsystem: Fe(II) oxidation

1. putative cytochrome oxidase subunit
   4 a reduced c-type cytochrome [extracellular] + 8 H+ [cytosol] + dioxygen [cytosol] => 4 H+ [extracellular] + 2 H2O [cytosol] + 4 an oxidized c-type cytochrome [extracellular]
   Genes: (ECIAI1_2851) or (ECIAI1_2467) or (ECIAI1_1819)
Subsystem: arsenite to oxygen electron transfer (via azurin)

1. putative cytochrome oxidase subunit
   4 a reduced c-type cytochrome [extracellular] + 8 H+ [cytosol] + dioxygen [cytosol] => 4 H+ [extracellular] + 2 H2O [cytosol] + 4 an oxidized c-type cytochrome [extracellular]
   Genes: (ECIAI1_2851) or (ECIAI1_2467) or (ECIAI1_1819)
2. succinate dehydrogenase, iron sulfur protein
   a ubiquinone + succinate => an ubiquinol + fumarate  (cytosol)
   Genes: (ECIAI1_0695) or (ECIAI1_0698) or (ECIAI1_0697)
Subsystem: aerobic respiration II (cytochrome c) (yeast)

1. putative cytochrome oxidase subunit
   4 a reduced c-type cytochrome [extracellular] + 8 H+ [cytosol] + dioxygen [cytosol] => 4 H+ [extracellular] + 2 H2O [cytosol] + 4 an oxidized c-type cytochrome [extracellular]
   Genes: (ECIAI1_2851) or (ECIAI1_2467) or (ECIAI1_1819)
Subsystem: arsenite oxidation I (respiratory)

1. D-deoxyribose 1,5-phosphomutase
   2-deoxy-α-D-ribose 1-phosphate <=> 2-deoxy-D-ribose 5-phosphate  (cytosol)
   Genes: ECIAI1_4606
2. 2-deoxyribose-5-phosphate aldolase
   2-deoxy-D-ribose 5-phosphate <=> acetaldehyde + D-glyceraldehyde 3-phosphate  (cytosol)
   Genes: ECIAI1_4604
Subsystem: 2'-deoxy-alpha-D-ribose 1-phosphate degradation

1. nucleoside diphosphate kinase
   dADP + ATP => dATP + ADP  (cytosol)
   Genes: ECIAI1_2570
2. nucleoside diphosphate kinase
   dGDP + ATP => dGTP + ADP  (cytosol)
   Genes: ECIAI1_2570
Subsystem: purine deoxyribonucleosides salvage

1. 7,8-diaminopelargonic acid synthetase
   S-adenosyl-L-methionine + (8S)-8-amino-7-oxononanoate <=> S-adenosyl-4-methylsulfanyl-2-oxobutanoate + (7R,8S)-diaminononanoate  (cytosol)
   Genes: ECIAI1_0809
2. dethiobiotin synthetase
   (7R,8S)-diaminononanoate + CO2 + ATP => dethiobiotin + phosphate + ADP + 3 H+  (cytosol)
   Genes: ECIAI1_0813
Subsystem: biotin biosynthesis from 8-amino-7-oxononanoate I

1. L-fuculose-1-phosphate aldolase
   D-ribulose 1-phosphate => glycolaldehyde + glycerone phosphate  (cytosol)
   Genes: ECIAI1_2910
2. L-fucose isomerase
   D-Arabinose <=> D-ribulose  (cytosol)
   Genes: ECIAI1_2912
Subsystem: D-arabinose degradation I

1. L-fucose isomerase
   D-Arabinose <=> D-ribulose  (cytosol)
   Genes: ECIAI1_2912
Subsystem: D-arabinose degradation II

1. 2-oxo-3-deoxygalactonate kinase
   2-dehydro-3-deoxy-D-galactonate + ATP => H+ + 2-dehydro-3-deoxy-D-galactonate 6-phosphate + ADP  (cytosol)
   Genes: ECIAI1_3872
Subsystem: D-galactonate degradation

1. 2-oxo-3-deoxygalactonate kinase
   2-dehydro-3-deoxy-D-galactonate + ATP => H+ + 2-dehydro-3-deoxy-D-galactonate 6-phosphate + ADP  (cytosol)
   Genes: ECIAI1_3872
Subsystem: L-glucose degradation

1. ketodeoxygluconokinase
   2-dehydro-3-deoxy-D-gluconate + ATP => H+ + 2-dehydro-3-deoxy-D-gluconate 6-phosphate + ADP  (cytosol)
   Genes: ECIAI1_3677
Subsystem: alginate degradation

1. ketodeoxygluconokinase
   2-dehydro-3-deoxy-D-gluconate + ATP => H+ + 2-dehydro-3-deoxy-D-gluconate 6-phosphate + ADP  (cytosol)
   Genes: ECIAI1_3677
2. 2-keto-3-deoxygluconate 6-phosphate aldolase and 2-keto-4-hydroxyglutarate aldolase
   2-dehydro-3-deoxy-D-gluconate 6-phosphate => pyruvate + D-glyceraldehyde 3-phosphate  (cytosol)
   Genes: ECIAI1_1923
Subsystem: 3,6-anhydro-alpha-L-galactopyranose degradation

1. ketodeoxygluconokinase
   2-dehydro-3-deoxy-D-gluconate + ATP => H+ + 2-dehydro-3-deoxy-D-gluconate 6-phosphate + ADP  (cytosol)
   Genes: ECIAI1_3677
2. 2-keto-3-deoxygluconate 6-phosphate aldolase and 2-keto-4-hydroxyglutarate aldolase
   2-dehydro-3-deoxy-D-gluconate 6-phosphate => pyruvate + D-glyceraldehyde 3-phosphate  (cytosol)
   Genes: ECIAI1_1923
Subsystem: 4-deoxy-L-threo-hex-4-enopyranuronate degradation

1. 2-deoxyribose-5-phosphate aldolase
   2-deoxy-D-ribose 5-phosphate <=> acetaldehyde + D-glyceraldehyde 3-phosphate  (cytosol)
   Genes: ECIAI1_4604
Subsystem: 2-deoxy-D-ribose degradation I

1. dethiobiotin synthetase
   (7R,8S)-diaminononanoate + CO2 + ATP => dethiobiotin + phosphate + ADP + 3 H+  (cytosol)
   Genes: ECIAI1_0813
Subsystem: biotin biosynthesis from 8-amino-7-oxononanoate II

1. ribonucleoside-diphosphate reductase 1, beta subunit, B2
   GDP + a reduced thioredoxin => dGDP + an oxidized thioredoxin + H2O  (cytosol)
   Genes: (ECIAI1_2313) or (ECIAI1_2771) or (ECIAI1_2772)
2. nucleoside diphosphate kinase
   dGDP + ATP => dGTP + ADP  (cytosol)
   Genes: ECIAI1_2570
Subsystem: guanosine deoxyribonucleotides de novo biosynthesis I

1. enterochelin synthetase, component D
   ATP + 2,3-dihydroxybenzoate + H+ => (2,3-dihydroxybenzoyl)adenylate + diphosphate  (cytosol)
   Genes: (ECIAI1_0579) or (ECIAI1_0565)
Subsystem: anguibactin biosynthesis

1. enterochelin synthetase, component D
   ATP + 2,3-dihydroxybenzoate + H+ => (2,3-dihydroxybenzoyl)adenylate + diphosphate  (cytosol)
   Genes: (ECIAI1_0579) or (ECIAI1_0565)
Subsystem: vibriobactin biosynthesis

1. enterochelin synthetase, component D
   ATP + 2,3-dihydroxybenzoate + H+ => (2,3-dihydroxybenzoyl)adenylate + diphosphate  (cytosol)
   Genes: (ECIAI1_0579) or (ECIAI1_0565)
Subsystem: acinetobactin biosynthesis

1. enterochelin synthetase, component D
   ATP + 2,3-dihydroxybenzoate + H+ => (2,3-dihydroxybenzoyl)adenylate + diphosphate  (cytosol)
   Genes: (ECIAI1_0579) or (ECIAI1_0565)
Subsystem: bacillibactin biosynthesis

1. diacylglycerol kinase
   a 1,2-diacyl-sn-glycerol + ATP => H+ + a 1,2-diacyl-sn-glycerol 3-phosphate + ADP  (cytosol)
   Genes: ECIAI1_4272
Subsystem: phosphatidate metabolism, as a signaling molecule

1. dihydrofolate reductase type I
   a 7,8-dihydrofolate + NADPH + H+ => a tetrahydrofolate + NADP+  (cytosol)
   Genes: ECIAI1_0050
2. 7,8-dihydropteroate synthase
   (7,8-dihydropterin-6-yl)methyl diphosphate + 4-aminobenzoate => 7,8-dihydropteroate + diphosphate  (cytosol)
   Genes: ECIAI1_3325
Subsystem: tetrahydrofolate biosynthesis

1. anaerobic dimethyl sulfoxide reductase
   a menaquinol [cytosol] + dimethyl sulfoxide [extracellular] => a menaquinone [cytosol] + H2O [extracellular] + dimethyl sulfide [extracellular]
   Genes: (ECIAI1_0936) or (ECIAI1_0935) or (ECIAI1_0934 and ECIAI1_1638 and ECIAI1_1637)
Subsystem: NADH to dimethyl sulfoxide electron transfer

1. anaerobic dimethyl sulfoxide reductase
   a menaquinol [cytosol] + dimethyl sulfoxide [extracellular] => a menaquinone [cytosol] + H2O [extracellular] + dimethyl sulfide [extracellular]
   Genes: (ECIAI1_0936) or (ECIAI1_0935) or (ECIAI1_0934 and ECIAI1_1638 and ECIAI1_1637)
2. hydrogen:menaquinone oxidoreductase
   a menaquinone [cytosol] + 2 H+ [cytosol] + H2 [extracellular] <=> a menaquinol [cytosol] + 2 H+ [extracellular]
   Genes: (ECIAI1_1015) or (ECIAI1_3144) or (ECIAI1_3145) or (ECIAI1_3143)
Subsystem: hydrogen to dimethyl sulfoxide electron transfer

1. anaerobic dimethyl sulfoxide reductase
   a menaquinol [cytosol] + dimethyl sulfoxide [extracellular] => a menaquinone [cytosol] + H2O [extracellular] + dimethyl sulfide [extracellular]
   Genes: (ECIAI1_0936) or (ECIAI1_0935) or (ECIAI1_0934 and ECIAI1_1638 and ECIAI1_1637)
2. formate dehydrogenase (menaquinone)
   a menaquinone [cytosol] + 2 H+ [cytosol] + formate [extracellular] => a menaquinol [cytosol] + CO2 [extracellular] + H+ [extracellular]
   Genes: (ECIAI1_4096) or (ECIAI1_1479) or (ECIAI1_1477) or (ECIAI1_4098) or (ECIAI1_4097) or (ECIAI1_1480)
Subsystem: formate to dimethyl sulfoxide electron transfer

1. 3,4 dihydroxy-2-butanone-4-phosphate synthase
   D-ribulose 5-phosphate => H+ + formate + 1-deoxy-L-glycero-tetrulose 4-phosphate  (cytosol)
   Genes: ECIAI1_3189
2. riboflavin synthase, beta chain
   H+ + 2 6,7-dimethyl-8-(1-D-ribityl)lumazine => 5-amino-6-(D-ribitylamino)uracil + riboflavin  (cytosol)
   Genes: (ECIAI1_0415) or (ECIAI1_1714)
Subsystem: flavin biosynthesis II (archaea)

1. fermentative D-lactate dehydrogenase
   (R)-lactate + NAD+ <=> pyruvate + NADH + H+  (cytosol)
   Genes: ECIAI1_1380
Subsystem: L-alanine degradation II (to D-lactate)

1. fermentative D-lactate dehydrogenase
   (R)-lactate + NAD+ <=> pyruvate + NADH + H+  (cytosol)
   Genes: ECIAI1_1380
Subsystem: PWY-8274

1. fermentative D-lactate dehydrogenase
   (R)-lactate + NAD+ <=> pyruvate + NADH + H+  (cytosol)
   Genes: ECIAI1_1380
Subsystem: PWY-8188

1. fermentative D-lactate dehydrogenase
   (R)-lactate + NAD+ <=> pyruvate + NADH + H+  (cytosol)
   Genes: ECIAI1_1380
Subsystem: vancomycin resistance I

1. 1,4-dihydroxy-2-naphthoate octaprenyltransferase
   all-trans-octaprenyl diphosphate + 1,4-dihydroxy-2-naphthoate + H+ => demethylmenaquinol-8 + diphosphate + CO2  (cytosol)
   Genes: ECIAI1_4135
Subsystem: demethylmenaquinol-8 biosynthesis I

1. glucose-1-phosphate thymidylyltransferase
   dTTP + H+ + α-D-glucopyranose 1-phosphate => dTDP-α-D-glucose + diphosphate  (cytosol)
   Genes: (ECIAI1_3976) or (ECIAI1_3976)
2. dTDP-glucose 4,6-dehydratase
   dTDP-α-D-glucose => H2O + dTDP-4-dehydro-6-deoxy-α-D-glucopyranose  (cytosol)
   Genes: ECIAI1_3975
Subsystem: dTDP-D-olivose, dTDP-D-oliose and dTDP-D-mycarose biosynthesis

1. glucose-1-phosphate thymidylyltransferase
   dTTP + H+ + α-D-glucopyranose 1-phosphate => dTDP-α-D-glucose + diphosphate  (cytosol)
   Genes: (ECIAI1_3976) or (ECIAI1_3976)
2. dTDP-glucose 4,6-dehydratase
   dTDP-α-D-glucose => H2O + dTDP-4-dehydro-6-deoxy-α-D-glucopyranose  (cytosol)
   Genes: ECIAI1_3975
Subsystem: dTDP-D-desosamine biosynthesis

1. glucose-1-phosphate thymidylyltransferase
   dTTP + H+ + α-D-glucopyranose 1-phosphate => dTDP-α-D-glucose + diphosphate  (cytosol)
   Genes: (ECIAI1_3976) or (ECIAI1_3976)
2. dTDP-glucose 4,6-dehydratase
   dTDP-α-D-glucose => H2O + dTDP-4-dehydro-6-deoxy-α-D-glucopyranose  (cytosol)
   Genes: ECIAI1_3975
Subsystem: dTDP-D-forosamine biosynthesis

1. glucose-1-phosphate thymidylyltransferase
   dTTP + H+ + α-D-glucopyranose 1-phosphate => dTDP-α-D-glucose + diphosphate  (cytosol)
   Genes: (ECIAI1_3976) or (ECIAI1_3976)
2. dTDP-glucose 4,6-dehydratase
   dTDP-α-D-glucose => H2O + dTDP-4-dehydro-6-deoxy-α-D-glucopyranose  (cytosol)
   Genes: ECIAI1_3975
Subsystem: dTDP-beta-L-4-epi-vancosamine biosynthesis

1. glucose-1-phosphate thymidylyltransferase
   dTTP + H+ + α-D-glucopyranose 1-phosphate => dTDP-α-D-glucose + diphosphate  (cytosol)
   Genes: (ECIAI1_3976) or (ECIAI1_3976)
2. dTDP-glucose 4,6-dehydratase
   dTDP-α-D-glucose => H2O + dTDP-4-dehydro-6-deoxy-α-D-glucopyranose  (cytosol)
   Genes: ECIAI1_3975
Subsystem: dTDP-L-rhamnose biosynthesis

1. glucose-1-phosphate thymidylyltransferase
   dTTP + H+ + α-D-glucopyranose 1-phosphate => dTDP-α-D-glucose + diphosphate  (cytosol)
   Genes: (ECIAI1_3976) or (ECIAI1_3976)
2. dTDP-glucose 4,6-dehydratase
   dTDP-α-D-glucose => H2O + dTDP-4-dehydro-6-deoxy-α-D-glucopyranose  (cytosol)
   Genes: ECIAI1_3975
Subsystem: dTDP-D-beta-fucofuranose biosynthesis

1. glucose-1-phosphate thymidylyltransferase
   dTTP + H+ + α-D-glucopyranose 1-phosphate => dTDP-α-D-glucose + diphosphate  (cytosol)
   Genes: (ECIAI1_3976) or (ECIAI1_3976)
2. dTDP-glucose 4,6-dehydratase
   dTDP-α-D-glucose => H2O + dTDP-4-dehydro-6-deoxy-α-D-glucopyranose  (cytosol)
   Genes: ECIAI1_3975
Subsystem: dTDP-4-O-demethyl-beta-L-noviose biosynthesis

1. glucose-1-phosphate thymidylyltransferase
   dTTP + H+ + α-D-glucopyranose 1-phosphate => dTDP-α-D-glucose + diphosphate  (cytosol)
   Genes: (ECIAI1_3976) or (ECIAI1_3976)
2. dTDP-glucose 4,6-dehydratase
   dTDP-α-D-glucose => H2O + dTDP-4-dehydro-6-deoxy-α-D-glucopyranose  (cytosol)
   Genes: ECIAI1_3975
Subsystem: dTDP-alpha-D-mycaminose biosynthesis

1. glucose-1-phosphate thymidylyltransferase
   dTTP + H+ + α-D-glucopyranose 1-phosphate => dTDP-α-D-glucose + diphosphate  (cytosol)
   Genes: (ECIAI1_3976) or (ECIAI1_3976)
2. dTDP-glucose 4,6-dehydratase
   dTDP-α-D-glucose => H2O + dTDP-4-dehydro-6-deoxy-α-D-glucopyranose  (cytosol)
   Genes: ECIAI1_3975
Subsystem: dTDP-N-acetylthomosamine biosynthesis

1. glucose-1-phosphate thymidylyltransferase
   dTTP + H+ + α-D-glucopyranose 1-phosphate => dTDP-α-D-glucose + diphosphate  (cytosol)
   Genes: (ECIAI1_3976) or (ECIAI1_3976)
2. dTDP-glucose 4,6-dehydratase
   dTDP-α-D-glucose => H2O + dTDP-4-dehydro-6-deoxy-α-D-glucopyranose  (cytosol)
   Genes: ECIAI1_3975
Subsystem: dTDP-D-ravidosamine and dTDP-4-acetyl-D-ravidosamine biosynthesis

1. glucose-1-phosphate thymidylyltransferase
   dTTP + H+ + α-D-glucopyranose 1-phosphate => dTDP-α-D-glucose + diphosphate  (cytosol)
   Genes: (ECIAI1_3976) or (ECIAI1_3976)
2. dTDP-glucose 4,6-dehydratase
   dTDP-α-D-glucose => H2O + dTDP-4-dehydro-6-deoxy-α-D-glucopyranose  (cytosol)
   Genes: ECIAI1_3975
Subsystem: dTDP-6-deoxy-alpha-D-allose biosynthesis

1. glucose-1-phosphate thymidylyltransferase
   dTTP + H+ + α-D-glucopyranose 1-phosphate => dTDP-α-D-glucose + diphosphate  (cytosol)
   Genes: (ECIAI1_3976) or (ECIAI1_3976)
2. dTDP-glucose 4,6-dehydratase
   dTDP-α-D-glucose => H2O + dTDP-4-dehydro-6-deoxy-α-D-glucopyranose  (cytosol)
   Genes: ECIAI1_3975
Subsystem: dTDP-beta-L-digitoxose biosynthesis

1. glucose-1-phosphate thymidylyltransferase
   dTTP + H+ + α-D-glucopyranose 1-phosphate => dTDP-α-D-glucose + diphosphate  (cytosol)
   Genes: (ECIAI1_3976) or (ECIAI1_3976)
2. dTDP-glucose 4,6-dehydratase
   dTDP-α-D-glucose => H2O + dTDP-4-dehydro-6-deoxy-α-D-glucopyranose  (cytosol)
   Genes: ECIAI1_3975
Subsystem: dTDP-L-megosamine biosynthesis

1. glucose-1-phosphate thymidylyltransferase
   dTTP + H+ + α-D-glucopyranose 1-phosphate => dTDP-α-D-glucose + diphosphate  (cytosol)
   Genes: (ECIAI1_3976) or (ECIAI1_3976)
2. dTDP-glucose 4,6-dehydratase
   dTDP-α-D-glucose => H2O + dTDP-4-dehydro-6-deoxy-α-D-glucopyranose  (cytosol)
   Genes: ECIAI1_3975
Subsystem: dTDP-L-daunosamine biosynthesis

1. glucose-1-phosphate thymidylyltransferase
   dTTP + H+ + α-D-glucopyranose 1-phosphate => dTDP-α-D-glucose + diphosphate  (cytosol)
   Genes: (ECIAI1_3976) or (ECIAI1_3976)
2. dTDP-glucose 4,6-dehydratase
   dTDP-α-D-glucose => H2O + dTDP-4-dehydro-6-deoxy-α-D-glucopyranose  (cytosol)
   Genes: ECIAI1_3975
Subsystem: dTDP-3-acetamido-3,6-dideoxy-alpha-D-glucose biosynthesis

1. glucose-1-phosphate thymidylyltransferase
   dTTP + H+ + α-D-glucopyranose 1-phosphate => dTDP-α-D-glucose + diphosphate  (cytosol)
   Genes: (ECIAI1_3976) or (ECIAI1_3976)
2. dTDP-glucose 4,6-dehydratase
   dTDP-α-D-glucose => H2O + dTDP-4-dehydro-6-deoxy-α-D-glucopyranose  (cytosol)
   Genes: ECIAI1_3975
Subsystem: dTDP-3-acetamido-alpha-D-fucose biosynthesis

1. glucose-1-phosphate thymidylyltransferase
   dTTP + H+ + α-D-glucopyranose 1-phosphate => dTDP-α-D-glucose + diphosphate  (cytosol)
   Genes: (ECIAI1_3976) or (ECIAI1_3976)
2. dTDP-glucose 4,6-dehydratase
   dTDP-α-D-glucose => H2O + dTDP-4-dehydro-6-deoxy-α-D-glucopyranose  (cytosol)
   Genes: ECIAI1_3975
Subsystem: dTDP-L-mycarose biosynthesis

1. glucose-1-phosphate thymidylyltransferase
   dTTP + H+ + α-D-glucopyranose 1-phosphate => dTDP-α-D-glucose + diphosphate  (cytosol)
   Genes: (ECIAI1_3976) or (ECIAI1_3976)
2. dTDP-glucose 4,6-dehydratase
   dTDP-α-D-glucose => H2O + dTDP-4-dehydro-6-deoxy-α-D-glucopyranose  (cytosol)
   Genes: ECIAI1_3975
Subsystem: dTDP-N-acetylviosamine biosynthesis

1. glucose-1-phosphate thymidylyltransferase
   dTTP + H+ + α-D-glucopyranose 1-phosphate => dTDP-α-D-glucose + diphosphate  (cytosol)
   Genes: (ECIAI1_3976) or (ECIAI1_3976)
2. dTDP-glucose 4,6-dehydratase
   dTDP-α-D-glucose => H2O + dTDP-4-dehydro-6-deoxy-α-D-glucopyranose  (cytosol)
   Genes: ECIAI1_3975
Subsystem: dTDP-L-olivose biosynthesis

1. deoxyuridinetriphosphatase
   dUTP + H2O => H+ + dUMP + diphosphate  (cytosol)
   Genes: ECIAI1_3811
Subsystem: pyrimidine deoxyribonucleotides dephosphorylation

1. 1-deoxyxylulose-5-phosphate synthase; flavoprotein
   H+ + pyruvate + D-glyceraldehyde 3-phosphate => 1-deoxy-D-xylulose 5-phosphate + CO2  (cytosol)
   Genes: ECIAI1_0420
Subsystem: thiazole component of thiamine diphosphate biosynthesis II

1. 1-deoxyxylulose-5-phosphate synthase; flavoprotein
   H+ + pyruvate + D-glyceraldehyde 3-phosphate => 1-deoxy-D-xylulose 5-phosphate + CO2  (cytosol)
   Genes: ECIAI1_0420
Subsystem: thiazole component of thiamine diphosphate biosynthesis I

1. enterochelin synthetase, component D
   L-serine + ATP + H+ => (L-seryl)adenylate + diphosphate  (cytosol)
   Genes: (ECIAI1_0579) or (ECIAI1_0565) or (ECIAI1_0570)
2. ATP-dependent serine activating enzyme
   a holo-[L-seryl-carrier protein] + (L-seryl)adenylate => an L-seryl-[L-seryl-carrier protein] + AMP + H+  (cytosol)
   Genes: ECIAI1_0570
Subsystem: colibactin biosynthesis

1. enterochelin synthetase, component D
   L-serine + ATP + H+ => (L-seryl)adenylate + diphosphate  (cytosol)
   Genes: (ECIAI1_0579) or (ECIAI1_0565) or (ECIAI1_0570)
Subsystem: shinorine biosynthesis

1. exopolyphosphatase
   long chain polyphosphate + H2O => long chain polyphosphate + phosphate  (cytosol)
   Genes: ECIAI1_2554
2. polyphosphate kinase
   ATP + long chain polyphosphate <=> ADP + long chain polyphosphate  (cytosol)
   Genes: ECIAI1_2553
Subsystem: polyphosphate metabolism

1. formate dehydrogenase (menaquinone)
   a menaquinone [cytosol] + 2 H+ [cytosol] + formate [extracellular] => a menaquinol [cytosol] + CO2 [extracellular] + H+ [extracellular]
   Genes: (ECIAI1_4096) or (ECIAI1_1479) or (ECIAI1_1477) or (ECIAI1_4098) or (ECIAI1_4097) or (ECIAI1_1480)
Subsystem: formate to nitrite electron transfer

1. formate dehydrogenase (menaquinone)
   a menaquinone [cytosol] + 2 H+ [cytosol] + formate [extracellular] => a menaquinol [cytosol] + CO2 [extracellular] + H+ [extracellular]
   Genes: (ECIAI1_4096) or (ECIAI1_1479) or (ECIAI1_1477) or (ECIAI1_4098) or (ECIAI1_4097) or (ECIAI1_1480)
Subsystem: formate to trimethylamine N-oxide electron transfer

1. formate dehydrogenase (menaquinone)
   a menaquinone [cytosol] + 2 H+ [cytosol] + formate [extracellular] => a menaquinol [cytosol] + CO2 [extracellular] + H+ [extracellular]
   Genes: (ECIAI1_4096) or (ECIAI1_1479) or (ECIAI1_1477) or (ECIAI1_4098) or (ECIAI1_4097) or (ECIAI1_1480)
Subsystem: nitrate reduction III (dissimilatory)

1. geranyltranstransferase (farnesyldiphosphate synthase)
   geranyl diphosphate + isopentenyl diphosphate => (2E,6E)-farnesyl diphosphate + diphosphate  (cytosol)
   Genes: ECIAI1_0421
Subsystem: stellatic acid biosynthesis

1. geranyltranstransferase (farnesyldiphosphate synthase)
   geranyl diphosphate + isopentenyl diphosphate => (2E,6E)-farnesyl diphosphate + diphosphate  (cytosol)
   Genes: ECIAI1_0421
Subsystem: methyl phomopsenoate biosynthesis

1. geranyltranstransferase (farnesyldiphosphate synthase)
   geranyl diphosphate + isopentenyl diphosphate => (2E,6E)-farnesyl diphosphate + diphosphate  (cytosol)
   Genes: ECIAI1_0421
Subsystem: trans, trans-farnesyl diphosphate biosynthesis

1. geranyltranstransferase (farnesyldiphosphate synthase)
   geranyl diphosphate + isopentenyl diphosphate => (2E,6E)-farnesyl diphosphate + diphosphate  (cytosol)
   Genes: ECIAI1_0421
Subsystem: bisabolene biosynthesis (engineered)

1. geranyltranstransferase (farnesyldiphosphate synthase)
   geranyl diphosphate + isopentenyl diphosphate => (2E,6E)-farnesyl diphosphate + diphosphate  (cytosol)
   Genes: ECIAI1_0421
Subsystem: all-trans-farnesol biosynthesis

1. probable UDP-N-acetyl-D-mannosaminuronic acid transferase
   UDP-N-acetyl-α-D-mannosaminuronate + α-D-GlcNAc-PP-Und => β-D-ManNAcA-(1→4)-α-D-GlcNAc-PP-Und + UDP + H+  (cytosol)
   Genes: ECIAI1_3982
2. 4-alpha-l-fucosyltransferase
   dTDP-4-acetamido-α-D-fucose + β-D-ManNAcA-(1→4)-α-D-GlcNAc-PP-Und => H+ + α-D-Fuc4NAc-(1→4)-β-D-ManNAcA-(1→4)-GlcNAc-PP-Und + dTDP  (cytosol)
   Genes: (ECIAI1_3981) or (ECIAI1_3980)
Subsystem: enterobacterial common antigen biosynthesis

1. L-fucose isomerase
   α-L-fucopyranose <=> L-fuculose  (cytosol)
   Genes: ECIAI1_2912
2. L-fuculose-1-phosphate aldolase
   L-fuculose 1-phosphate => glycerone phosphate + (S)-lactaldehyde  (cytosol)
   Genes: ECIAI1_2910
Subsystem: fucose degradation

1. L-fuculose-1-phosphate aldolase
   L-fuculose 1-phosphate => glycerone phosphate + (S)-lactaldehyde  (cytosol)
   Genes: ECIAI1_2910
Subsystem: lactate biosynthesis (archaea)

1. GABA transaminase
   4-aminobutanoate + 2-oxoglutarate <=> succinate semialdehyde + L-glutamate  (cytosol)
   Genes: (ECIAI1_1327) or (ECIAI1_2758)
2. glutamate decarboxylase isozyme
   H+ + L-glutamate => CO2 + 4-aminobutanoate  (cytosol)
   Genes: (ECIAI1_3667) or (ECIAI1_1503)
Subsystem: GABA shunt

1. GABA transaminase
   4-aminobutanoate + 2-oxoglutarate <=> succinate semialdehyde + L-glutamate  (cytosol)
   Genes: (ECIAI1_1327) or (ECIAI1_2758)
Subsystem: nicotine degradation I (pyridine pathway)

1. GABA transaminase
   4-aminobutanoate + 2-oxoglutarate <=> succinate semialdehyde + L-glutamate  (cytosol)
   Genes: (ECIAI1_1327) or (ECIAI1_2758)
Subsystem: 4-aminobutanoate degradation I

1. GABA transaminase
   4-aminobutanoate + 2-oxoglutarate <=> succinate semialdehyde + L-glutamate  (cytosol)
   Genes: (ECIAI1_1327) or (ECIAI1_2758)
Subsystem: 4-aminobutanoate degradation II

1. GABA transaminase
   4-aminobutanoate + 2-oxoglutarate <=> succinate semialdehyde + L-glutamate  (cytosol)
   Genes: (ECIAI1_1327) or (ECIAI1_2758)
Subsystem: 4-aminobutanoate degradation V

1. GABA transaminase
   4-aminobutanoate + 2-oxoglutarate <=> succinate semialdehyde + L-glutamate  (cytosol)
   Genes: (ECIAI1_1327) or (ECIAI1_2758)
Subsystem: 4-aminobutanoate degradation III

1. galactokinase
   α-D-galactopyranose + ATP <=> H+ + α-D-galactose 1-phosphate + ADP  (cytosol)
   Genes: (ECIAI1_2120) or (ECIAI1_0725)
2. UDP-galactose-4-epimerase
   UDP-α-D-glucose <=> UDP-α-D-galactose  (cytosol)
   Genes: ECIAI1_0727
Subsystem: D-galactose detoxification

1. uronate isomerase
   aldehydo-D-galacturonate <=> D-tagaturonate  (cytosol)
   Genes: ECIAI1_3238
2. putative pectinesterase
   a methyl-esterified homogalacturonan + H2O => a homogalacturonan + methanol + H+  (cytosol)
   Genes: ECIAI1_0742
Subsystem: pectin degradation II

1. 5,10-methylene-tetrahydrofolate dehydrogenase; 5,10-methylene-tetrahydrofolate cyclohydrolase
   a 5,10-methenyltetrahydrofolate + H2O <=> an N10-formyltetrahydrofolate + H+  (cytosol)
   Genes: ECIAI1_0531
2. phosphoribosylglycinamide formyltransferase 1
   an N10-formyltetrahydrofolate + N1-(5-phospho-β-D-ribosyl)glycinamide <=> a tetrahydrofolate + N2-formyl-N1-(5-phospho-β-D-ribosyl)glycinamide + H+  (cytosol)
   Genes: ECIAI1_2552
Subsystem: tetrahydrofolate salvage from 5,10-methenyltetrahydrofolate

1. GDP-D-mannose dehydratase
   GDP-α-D-mannose => GDP-4-dehydro-α-D-rhamnose + H2O  (cytosol)
   Genes: ECIAI1_2128
Subsystem: GDP-N-formyl-alpha-D-perosamine biosynthesis

1. GDP-D-mannose dehydratase
   GDP-α-D-mannose => GDP-4-dehydro-α-D-rhamnose + H2O  (cytosol)
   Genes: ECIAI1_2128
Subsystem: GDP-D-perosamine biosynthesis

1. GDP-D-mannose dehydratase
   GDP-α-D-mannose => GDP-4-dehydro-α-D-rhamnose + H2O  (cytosol)
   Genes: ECIAI1_2128
Subsystem: PWY-8225

1. GDP-D-mannose dehydratase
   GDP-α-D-mannose => GDP-4-dehydro-α-D-rhamnose + H2O  (cytosol)
   Genes: ECIAI1_2128
Subsystem: GDP-6-deoxy-D-talose biosynthesis

1. GDP-D-mannose dehydratase
   GDP-α-D-mannose => GDP-4-dehydro-α-D-rhamnose + H2O  (cytosol)
   Genes: ECIAI1_2128
Subsystem: GDP-D-rhamnose biosynthesis

1. GDP-D-mannose dehydratase
   GDP-α-D-mannose => GDP-4-dehydro-α-D-rhamnose + H2O  (cytosol)
   Genes: ECIAI1_2128
Subsystem: GDP-L-fucose biosynthesis I (from GDP-D-mannose)

1. GDP-D-mannose dehydratase
   GDP-α-D-mannose => GDP-4-dehydro-α-D-rhamnose + H2O  (cytosol)
   Genes: ECIAI1_2128
Subsystem: GDP-mycosamine biosynthesis

1. GDP-D-mannose dehydratase
   GDP-α-D-mannose => GDP-4-dehydro-α-D-rhamnose + H2O  (cytosol)
   Genes: ECIAI1_2128
Subsystem: GDP-L-colitose biosynthesis